Protein modification in Homo sapiens
Subsystem of ecModel (SysBioChalmers/EnzymeConstrained_humanModels), a genome-scale metabolic model of Homo sapiens. It holds 129 reactions and 130 genes.

- arginine → L-arginine + H+ + H2O in the cytosol. HMR_7621, no gene assigned.
- L-arginine [cytosol] + H2O [cytosol] + 1.8227e-05 prot_Q9ULC6 [extracellular] → L-citrulline [cytosol] + NH3 [cytosol]. (No1), encoded by PADI1.
- L-tyrosine + ATP → pmet_HMR_7617 in the cytosol. (arm), encoded by (ERBB2 and EGFR) or (MAP2K2 and MAP2K1) or MATK or DYRK4 or FYN or CLK1 or MAP2K3 or TNK2 or ERBB3 or MAP2K4 or TIE1 or FGFR2 or FGFR3 or MAP2K7 or FGFR1 or EPHA6 or TYRO3 or JAK2 or ABL1 or CSK or DYRK1B or TYK2 or MET or EPHB6 or TESK1 or PTK7 or TTK or CLK4 or PDGFRB or EPHA4 or DYRK2 or EPHB2 or MAP2K5 or IGF1R or EPHA2 or ABL2 or DYRK3 or FER or DYRK1A or FGFR4 or JAK1 or DDR2 or RYK or MST1R or LMTK2 or AXL or SPRYD3 or PBK or ROR2 or PTK2 or INSR or PEAK1 or TNK1 or YES1 or CLK2 or CLK3 or ROR1 or EPHB4 or SRC or DDR1 or INSL3 or LYN or PRAG1.
- pmet_HMR_7617 [cytosol] + 5.0505e-06 prot_P00533 [extracellular] + 5.0505e-06 prot_P04626 [extracellular] → tyrosine-phosphate [cytosol] + ADP [cytosol]. (No1), encoded by ERBB2 and EGFR.
- tyrosine-phosphate + H2O → pmet_HMR_7618 in the cytosol. (arm), encoded by PTPRN or PTPRU or PTPN3 or PTPN21 or PTPN18 or PTPN23 or PTPRH or CDC14B or DUSP12 or SSH1 or PTPN4 or MTMR3 or CDKN3 or CDC25B or PTPRS or DUSP3 or PTPMT1 or DUSP16 or PTPN6 or PTP4A1 or EYA4 or EPM2A or DUSP22 or DNAJC6 or DUSP1 or DUSP4 or PTPN12 or STYXL1 or PTPRE or PTPRA or DUSP5 or DUSP6 or SSH2 or PTPRF or ACP1 or DUSP11 or PTPRG or PTPRJ or PTPN14 or PTPRK or PTPRR or PTPRD or DUSP2 or PTPDC1 or EYA3 or CDC25C or DUSP23 or PTPN13 or CDC25A or DUSP7 or DUSP18 or PTPN9 or SSH3 or PTPRM or PTPN2 or PTPN11 or PTP4A2 or PTP4A3 or DUSP8 or DUSP28 or PTPN1 or CHMP4A or TPTE or DUSP14.
- pmet_HMR_7618 [cytosol] + 2.8607e-07 prot_Q16849 [extracellular] → L-tyrosine [cytosol] + Pi [cytosol]. (No1), encoded by PTPRN.
- pmet_HMR_7618 [cytosol] + 1.0767e-06 prot_Q92729 [extracellular] → L-tyrosine [cytosol] + Pi [cytosol]. (No2), encoded by PTPRU.
- pmet_HMR_7618 [cytosol] + 1.0767e-06 prot_P26045 [extracellular] → L-tyrosine [cytosol] + Pi [cytosol]. (No3), encoded by PTPN3.
- pmet_HMR_7618 [cytosol] + 1.0767e-06 prot_Q16825 [extracellular] → L-tyrosine [cytosol] + Pi [cytosol]. (No4), encoded by PTPN21.
- pmet_HMR_7618 [cytosol] + 1.0767e-06 prot_Q99952 [extracellular] → L-tyrosine [cytosol] + Pi [cytosol]. (No5), encoded by PTPN18.
- pmet_HMR_7618 [cytosol] + 1.0767e-06 prot_Q9H3S7 [extracellular] → L-tyrosine [cytosol] + Pi [cytosol]. (No6), encoded by PTPN23.
- pmet_HMR_7618 [cytosol] + 1.0767e-06 prot_Q9HD43 [extracellular] → L-tyrosine [cytosol] + Pi [cytosol]. (No7), encoded by PTPRH.
- pmet_HMR_7618 [cytosol] + 1.0767e-06 prot_O60729 [extracellular] → L-tyrosine [cytosol] + Pi [cytosol]. (No8), encoded by CDC14B.
- pmet_HMR_7618 [cytosol] + 1.0767e-06 prot_Q9UNI6 [extracellular] → L-tyrosine [cytosol] + Pi [cytosol]. (No9), encoded by DUSP12.
- pmet_HMR_7618 [cytosol] + 1.0767e-06 prot_Q8WYL5 [extracellular] → L-tyrosine [cytosol] + Pi [cytosol]. (No10), encoded by SSH1.
- pmet_HMR_7618 [cytosol] + 1.0767e-06 prot_P29074 [extracellular] → L-tyrosine [cytosol] + Pi [cytosol]. (No11), encoded by PTPN4.
- pmet_HMR_7618 [cytosol] + 2.8607e-07 prot_Q13615 [extracellular] → L-tyrosine [cytosol] + Pi [cytosol]. (No12), encoded by MTMR3.
- pmet_HMR_7618 [cytosol] + 1.0767e-06 prot_Q16667 [extracellular] → L-tyrosine [cytosol] + Pi [cytosol]. (No13), encoded by CDKN3.
- pmet_HMR_7618 [cytosol] + 1.0767e-06 prot_P30305 [extracellular] → L-tyrosine [cytosol] + Pi [cytosol]. (No14), encoded by CDC25B.
- pmet_HMR_7618 [cytosol] + 1.0767e-06 prot_Q13332 [extracellular] → L-tyrosine [cytosol] + Pi [cytosol]. (No15), encoded by PTPRS.
- pmet_HMR_7618 [cytosol] + 1.0767e-06 prot_P51452 [extracellular] → L-tyrosine [cytosol] + Pi [cytosol]. (No16), encoded by DUSP3.
- pmet_HMR_7618 [cytosol] + 1.0767e-06 prot_Q8WUK0 [extracellular] → L-tyrosine [cytosol] + Pi [cytosol]. (No17), encoded by PTPMT1.
- pmet_HMR_7618 [cytosol] + 1.0767e-06 prot_Q9BY84 [extracellular] → L-tyrosine [cytosol] + Pi [cytosol]. (No18), encoded by DUSP16.
- pmet_HMR_7618 [cytosol] + 1.0767e-06 prot_P29350 [extracellular] → L-tyrosine [cytosol] + Pi [cytosol]. (No19), encoded by PTPN6.
- pmet_HMR_7618 [cytosol] + 1.0767e-06 prot_Q93096 [extracellular] → L-tyrosine [cytosol] + Pi [cytosol]. (No20), encoded by PTP4A1.
- pmet_HMR_7618 [cytosol] + 1.0767e-06 prot_O95677 [extracellular] → L-tyrosine [cytosol] + Pi [cytosol]. (No21), encoded by EYA4.
- pmet_HMR_7618 [cytosol] + 2.8607e-07 prot_O95278 [extracellular] → L-tyrosine [cytosol] + Pi [cytosol]. (No22), encoded by EPM2A.
- pmet_HMR_7618 [cytosol] + 1.0767e-06 prot_Q9NRW4 [extracellular] → L-tyrosine [cytosol] + Pi [cytosol]. (No23), encoded by DUSP22.
- pmet_HMR_7618 [cytosol] + 1.0767e-06 prot_O75061 [extracellular] → L-tyrosine [cytosol] + Pi [cytosol]. (No24), encoded by DNAJC6.
- pmet_HMR_7618 [cytosol] + 1.0767e-06 prot_P28562 [extracellular] → L-tyrosine [cytosol] + Pi [cytosol]. (No25), encoded by DUSP1.
- pmet_HMR_7618 [cytosol] + 1.0767e-06 prot_Q13115 [extracellular] → L-tyrosine [cytosol] + Pi [cytosol]. (No26), encoded by DUSP4.
- pmet_HMR_7618 [cytosol] + 1.0767e-06 prot_Q05209 [extracellular] → L-tyrosine [cytosol] + Pi [cytosol]. (No27), encoded by PTPN12.
- pmet_HMR_7618 [cytosol] + 2.8607e-07 prot_Q9Y6J8 [extracellular] → L-tyrosine [cytosol] + Pi [cytosol]. (No28), encoded by STYXL1.
- pmet_HMR_7618 [cytosol] + 1.0767e-06 prot_P23469 [extracellular] → L-tyrosine [cytosol] + Pi [cytosol]. (No29), encoded by PTPRE.
- pmet_HMR_7618 [cytosol] + 1.0767e-06 prot_P18433 [extracellular] → L-tyrosine [cytosol] + Pi [cytosol]. (No30), encoded by PTPRA.
- pmet_HMR_7618 [cytosol] + 1.0767e-06 prot_Q16690 [extracellular] → L-tyrosine [cytosol] + Pi [cytosol]. (No31), encoded by DUSP5.
- pmet_HMR_7618 [cytosol] + 1.0767e-06 prot_Q16828 [extracellular] → L-tyrosine [cytosol] + Pi [cytosol]. (No32), encoded by DUSP6.
- pmet_HMR_7618 [cytosol] + 1.0767e-06 prot_Q76I76 [extracellular] → L-tyrosine [cytosol] + Pi [cytosol]. (No33), encoded by SSH2.
- pmet_HMR_7618 [cytosol] + 1.0767e-06 prot_P10586 [extracellular] → L-tyrosine [cytosol] + Pi [cytosol]. (No34), encoded by PTPRF.
- pmet_HMR_7618 [cytosol] + 1.0767e-06 prot_P24666 [extracellular] → L-tyrosine [cytosol] + Pi [cytosol]. (No35), encoded by ACP1.
- pmet_HMR_7618 [cytosol] + 2.8607e-07 prot_O75319 [extracellular] → L-tyrosine [cytosol] + Pi [cytosol]. (No36), encoded by DUSP11.
- pmet_HMR_7618 [cytosol] + 1.0767e-06 prot_P23470 [extracellular] → L-tyrosine [cytosol] + Pi [cytosol]. (No37), encoded by PTPRG.
- pmet_HMR_7618 [cytosol] + 1.0767e-06 prot_Q12913 [extracellular] → L-tyrosine [cytosol] + Pi [cytosol]. (No38), encoded by PTPRJ.
- pmet_HMR_7618 [cytosol] + 1.0767e-06 prot_Q15678 [extracellular] → L-tyrosine [cytosol] + Pi [cytosol]. (No39), encoded by PTPN14.
- pmet_HMR_7618 [cytosol] + 1.0767e-06 prot_Q15262 [extracellular] → L-tyrosine [cytosol] + Pi [cytosol]. (No40), encoded by PTPRK.
- pmet_HMR_7618 [cytosol] + 1.0767e-06 prot_Q15256 [extracellular] → L-tyrosine [cytosol] + Pi [cytosol]. (No41), encoded by PTPRR.
- pmet_HMR_7618 [cytosol] + 1.0767e-06 prot_P23468 [extracellular] → L-tyrosine [cytosol] + Pi [cytosol]. (No42), encoded by PTPRD.
- pmet_HMR_7618 [cytosol] + 1.0767e-06 prot_Q05923 [extracellular] → L-tyrosine [cytosol] + Pi [cytosol]. (No43), encoded by DUSP2.
- pmet_HMR_7618 [cytosol] + 2.8607e-07 prot_A2A3K4 [extracellular] → L-tyrosine [cytosol] + Pi [cytosol]. (No44), encoded by PTPDC1.
- pmet_HMR_7618 [cytosol] + 1.0767e-06 prot_Q99504 [extracellular] → L-tyrosine [cytosol] + Pi [cytosol]. (No45), encoded by EYA3.
- pmet_HMR_7618 [cytosol] + 1.0767e-06 prot_P30307 [extracellular] → L-tyrosine [cytosol] + Pi [cytosol]. (No46), encoded by CDC25C.
- pmet_HMR_7618 [cytosol] + 1.0767e-06 prot_Q9BVJ7 [extracellular] → L-tyrosine [cytosol] + Pi [cytosol]. (No47), encoded by DUSP23.
- pmet_HMR_7618 [cytosol] + 1.0767e-06 prot_Q12923 [extracellular] → L-tyrosine [cytosol] + Pi [cytosol]. (No48), encoded by PTPN13.
- pmet_HMR_7618 [cytosol] + 1.0767e-06 prot_P30304 [extracellular] → L-tyrosine [cytosol] + Pi [cytosol]. (No49), encoded by CDC25A.
- pmet_HMR_7618 [cytosol] + 1.0767e-06 prot_Q16829 [extracellular] → L-tyrosine [cytosol] + Pi [cytosol]. (No50), encoded by DUSP7.
- pmet_HMR_7617 [cytosol] + 0.003268 prot_P36507 [extracellular] + 0.003268 prot_Q02750 [extracellular] → tyrosine-phosphate [cytosol] + ADP [cytosol]. (No2), encoded by MAP2K2 and MAP2K1.
- pmet_HMR_7617 [cytosol] + 5.0505e-06 prot_P42679 [extracellular] → tyrosine-phosphate [cytosol] + ADP [cytosol]. (No3), encoded by MATK.
- pmet_HMR_7617 [cytosol] + 5.291e-05 prot_Q9NR20 [extracellular] → tyrosine-phosphate [cytosol] + ADP [cytosol]. (No4), encoded by DYRK4.
- pmet_HMR_7617 [cytosol] + 5.0505e-06 prot_P06241 [extracellular] → tyrosine-phosphate [cytosol] + ADP [cytosol]. (No5), encoded by FYN.
- pmet_HMR_7617 [cytosol] + 5.291e-05 prot_P49759 [extracellular] → tyrosine-phosphate [cytosol] + ADP [cytosol]. (No6), encoded by CLK1.
- pmet_HMR_7617 [cytosol] + 0.003268 prot_P46734 [extracellular] → tyrosine-phosphate [cytosol] + ADP [cytosol]. (No7), encoded by MAP2K3.
- pmet_HMR_7617 [cytosol] + 5.0505e-06 prot_Q07912 [extracellular] → tyrosine-phosphate [cytosol] + ADP [cytosol]. (No8), encoded by TNK2.
- pmet_HMR_7617 [cytosol] + 5.0505e-06 prot_P21860 [extracellular] → tyrosine-phosphate [cytosol] + ADP [cytosol]. (No9), encoded by ERBB3.
- pmet_HMR_7617 [cytosol] + 0.003268 prot_P45985 [extracellular] → tyrosine-phosphate [cytosol] + ADP [cytosol]. (No10), encoded by MAP2K4.
- pmet_HMR_7617 [cytosol] + 5.0505e-06 prot_P35590 [extracellular] → tyrosine-phosphate [cytosol] + ADP [cytosol]. (No11), encoded by TIE1.
- pmet_HMR_7617 [cytosol] + 5.0505e-06 prot_P21802 [extracellular] → tyrosine-phosphate [cytosol] + ADP [cytosol]. (No12), encoded by FGFR2.
- pmet_HMR_7617 [cytosol] + 5.0505e-06 prot_P22607 [extracellular] → tyrosine-phosphate [cytosol] + ADP [cytosol]. (No13), encoded by FGFR3.
- pmet_HMR_7617 [cytosol] + 0.003268 prot_O14733 [extracellular] → tyrosine-phosphate [cytosol] + ADP [cytosol]. (No14), encoded by MAP2K7.
- pmet_HMR_7617 [cytosol] + 5.0505e-06 prot_P11362 [extracellular] → tyrosine-phosphate [cytosol] + ADP [cytosol]. (No15), encoded by FGFR1.
- pmet_HMR_7617 [cytosol] + 5.0505e-06 prot_Q9UF33 [extracellular] → tyrosine-phosphate [cytosol] + ADP [cytosol]. (No16), encoded by EPHA6.
- pmet_HMR_7617 [cytosol] + 5.0505e-06 prot_Q06418 [extracellular] → tyrosine-phosphate [cytosol] + ADP [cytosol]. (No17), encoded by TYRO3.
- pmet_HMR_7617 [cytosol] + 5.0505e-06 prot_O60674 [extracellular] → tyrosine-phosphate [cytosol] + ADP [cytosol]. (No18), encoded by JAK2.
- pmet_HMR_7617 [cytosol] + 5.0505e-06 prot_P00519 [extracellular] → tyrosine-phosphate [cytosol] + ADP [cytosol]. (No19), encoded by ABL1.
- pmet_HMR_7617 [cytosol] + 5.0505e-06 prot_P41240 [extracellular] → tyrosine-phosphate [cytosol] + ADP [cytosol]. (No20), encoded by CSK.
- pmet_HMR_7617 [cytosol] + 5.291e-05 prot_Q9Y463 [extracellular] → tyrosine-phosphate [cytosol] + ADP [cytosol]. (No21), encoded by DYRK1B.
- pmet_HMR_7617 [cytosol] + 5.0505e-06 prot_P29597 [extracellular] → tyrosine-phosphate [cytosol] + ADP [cytosol]. (No22), encoded by TYK2.
- pmet_HMR_7617 [cytosol] + 5.0505e-06 prot_P08581 [extracellular] → tyrosine-phosphate [cytosol] + ADP [cytosol]. (No23), encoded by MET.
- pmet_HMR_7617 [cytosol] + 5.291e-05 prot_Q15569 [extracellular] → tyrosine-phosphate [cytosol] + ADP [cytosol]. (No24), encoded by TESK1.
- pmet_HMR_7617 [cytosol] + 5.0505e-06 prot_Q13308 [extracellular] → tyrosine-phosphate [cytosol] + ADP [cytosol]. (No25), encoded by PTK7.
- pmet_HMR_7617 [cytosol] + 5.291e-05 prot_P33981 [extracellular] → tyrosine-phosphate [cytosol] + ADP [cytosol]. (No26), encoded by TTK.
- pmet_HMR_7617 [cytosol] + 5.291e-05 prot_Q9HAZ1 [extracellular] → tyrosine-phosphate [cytosol] + ADP [cytosol]. (No27), encoded by CLK4.
- pmet_HMR_7617 [cytosol] + 5.0505e-06 prot_P09619 [extracellular] → tyrosine-phosphate [cytosol] + ADP [cytosol]. (No28), encoded by PDGFRB.
- pmet_HMR_7617 [cytosol] + 5.0505e-06 prot_P54764 [extracellular] → tyrosine-phosphate [cytosol] + ADP [cytosol]. (No29), encoded by EPHA4.
- pmet_HMR_7617 [cytosol] + 5.291e-05 prot_Q92630 [extracellular] → tyrosine-phosphate [cytosol] + ADP [cytosol]. (No30), encoded by DYRK2.
- pmet_HMR_7617 [cytosol] + 5.0505e-06 prot_P29323 [extracellular] → tyrosine-phosphate [cytosol] + ADP [cytosol]. (No31), encoded by EPHB2.
- pmet_HMR_7617 [cytosol] + 0.003268 prot_Q13163 [extracellular] → tyrosine-phosphate [cytosol] + ADP [cytosol]. (No32), encoded by MAP2K5.
- pmet_HMR_7617 [cytosol] + 5.0505e-06 prot_P08069 [extracellular] → tyrosine-phosphate [cytosol] + ADP [cytosol]. (No33), encoded by IGF1R.
- pmet_HMR_7617 [cytosol] + 5.0505e-06 prot_P29317 [extracellular] → tyrosine-phosphate [cytosol] + ADP [cytosol]. (No34), encoded by EPHA2.
- pmet_HMR_7617 [cytosol] + 5.0505e-06 prot_P42684 [extracellular] → tyrosine-phosphate [cytosol] + ADP [cytosol]. (No35), encoded by ABL2.
- pmet_HMR_7617 [cytosol] + 5.291e-05 prot_O43781 [extracellular] → tyrosine-phosphate [cytosol] + ADP [cytosol]. (No36), encoded by DYRK3.
- pmet_HMR_7617 [cytosol] + 5.0505e-06 prot_P16591 [extracellular] → tyrosine-phosphate [cytosol] + ADP [cytosol]. (No37), encoded by FER.
- pmet_HMR_7617 [cytosol] + 5.291e-05 prot_Q13627 [extracellular] → tyrosine-phosphate [cytosol] + ADP [cytosol]. (No38), encoded by DYRK1A.
- pmet_HMR_7617 [cytosol] + 5.0505e-06 prot_P22455 [extracellular] → tyrosine-phosphate [cytosol] + ADP [cytosol]. (No39), encoded by FGFR4.
- pmet_HMR_7617 [cytosol] + 5.0505e-06 prot_P23458 [extracellular] → tyrosine-phosphate [cytosol] + ADP [cytosol]. (No40), encoded by JAK1.
- pmet_HMR_7617 [cytosol] + 5.0505e-06 prot_Q16832 [extracellular] → tyrosine-phosphate [cytosol] + ADP [cytosol]. (No41), encoded by DDR2.
- pmet_HMR_7617 [cytosol] + 5.0505e-06 prot_P34925 [extracellular] → tyrosine-phosphate [cytosol] + ADP [cytosol]. (No42), encoded by RYK.
- pmet_HMR_7617 [cytosol] + 5.0505e-06 prot_Q04912 [extracellular] → tyrosine-phosphate [cytosol] + ADP [cytosol]. (No43), encoded by MST1R.
- pmet_HMR_7617 [cytosol] + 1.7361 prot_Q8IWU2 [extracellular] → tyrosine-phosphate [cytosol] + ADP [cytosol]. (No44), encoded by LMTK2.
- pmet_HMR_7617 [cytosol] + 5.0505e-06 prot_P30530 [extracellular] → tyrosine-phosphate [cytosol] + ADP [cytosol]. (No45), encoded by AXL.
- pmet_HMR_7617 [cytosol] + 5.0505e-06 prot_Q8NCJ5 [extracellular] → tyrosine-phosphate [cytosol] + ADP [cytosol]. (No46), encoded by SPRYD3.
- pmet_HMR_7617 [cytosol] + 0.003268 prot_Q96KB5 [extracellular] → tyrosine-phosphate [cytosol] + ADP [cytosol]. (No47), encoded by PBK.
- pmet_HMR_7617 [cytosol] + 5.0505e-06 prot_Q01974 [extracellular] → tyrosine-phosphate [cytosol] + ADP [cytosol]. (No48), encoded by ROR2.
- pmet_HMR_7617 [cytosol] + 5.0505e-06 prot_Q05397 [extracellular] → tyrosine-phosphate [cytosol] + ADP [cytosol]. (No49), encoded by PTK2.
- pmet_HMR_7617 [cytosol] + 5.0505e-06 prot_P06213 [extracellular] → tyrosine-phosphate [cytosol] + ADP [cytosol]. (No50), encoded by INSR.
- pmet_HMR_7617 [cytosol] + 5.0505e-06 prot_Q9H792 [extracellular] → tyrosine-phosphate [cytosol] + ADP [cytosol]. (No51), encoded by PEAK1.
- pmet_HMR_7617 [cytosol] + 5.0505e-06 prot_Q13470 [extracellular] → tyrosine-phosphate [cytosol] + ADP [cytosol]. (No52), encoded by TNK1.
- pmet_HMR_7617 [cytosol] + 5.0505e-06 prot_P07947 [extracellular] → tyrosine-phosphate [cytosol] + ADP [cytosol]. (No53), encoded by YES1.
- pmet_HMR_7617 [cytosol] + 5.291e-05 prot_P49760 [extracellular] → tyrosine-phosphate [cytosol] + ADP [cytosol]. (No54), encoded by CLK2.
- pmet_HMR_7617 [cytosol] + 5.291e-05 prot_P49761 [extracellular] → tyrosine-phosphate [cytosol] + ADP [cytosol]. (No55), encoded by CLK3.
- pmet_HMR_7617 [cytosol] + 5.0505e-06 prot_Q01973 [extracellular] → tyrosine-phosphate [cytosol] + ADP [cytosol]. (No56), encoded by ROR1.
- pmet_HMR_7617 [cytosol] + 5.0505e-06 prot_P54760 [extracellular] → tyrosine-phosphate [cytosol] + ADP [cytosol]. (No57), encoded by EPHB4.
- pmet_HMR_7617 [cytosol] + 5.0505e-06 prot_P12931 [extracellular] → tyrosine-phosphate [cytosol] + ADP [cytosol]. (No58), encoded by SRC.
- pmet_HMR_7617 [cytosol] + 5.0505e-06 prot_Q08345 [extracellular] → tyrosine-phosphate [cytosol] + ADP [cytosol]. (No59), encoded by DDR1.
- pmet_HMR_7617 [cytosol] + 5.0505e-06 prot_P51460 [extracellular] → tyrosine-phosphate [cytosol] + ADP [cytosol]. (No60), encoded by INSL3.
- pmet_HMR_7617 [cytosol] + 5.0505e-06 prot_P07948 [extracellular] → tyrosine-phosphate [cytosol] + ADP [cytosol]. (No61), encoded by LYN.
- pmet_HMR_7617 [cytosol] + 5.0505e-06 prot_Q86YV5 [extracellular] → tyrosine-phosphate [cytosol] + ADP [cytosol]. (No62), encoded by PRAG1.
- pmet_HMR_7618 [cytosol] + 1.0767e-06 prot_Q8NEJ0 [extracellular] → L-tyrosine [cytosol] + Pi [cytosol]. (No51), encoded by DUSP18.
- pmet_HMR_7618 [cytosol] + 1.0767e-06 prot_P43378 [extracellular] → L-tyrosine [cytosol] + Pi [cytosol]. (No52), encoded by PTPN9.
- pmet_HMR_7618 [cytosol] + 1.0767e-06 prot_Q8TE77 [extracellular] → L-tyrosine [cytosol] + Pi [cytosol]. (No53), encoded by SSH3.
- pmet_HMR_7618 [cytosol] + 1.0767e-06 prot_P28827 [extracellular] → L-tyrosine [cytosol] + Pi [cytosol]. (No54), encoded by PTPRM.
- pmet_HMR_7618 [cytosol] + 1.0767e-06 prot_P17706 [extracellular] → L-tyrosine [cytosol] + Pi [cytosol]. (No55), encoded by PTPN2.
- pmet_HMR_7618 [cytosol] + 1.0767e-06 prot_Q06124 [extracellular] → L-tyrosine [cytosol] + Pi [cytosol]. (No56), encoded by PTPN11.
- pmet_HMR_7618 [cytosol] + 1.0767e-06 prot_Q12974 [extracellular] → L-tyrosine [cytosol] + Pi [cytosol]. (No57), encoded by PTP4A2.
- pmet_HMR_7618 [cytosol] + 1.0767e-06 prot_O75365 [extracellular] → L-tyrosine [cytosol] + Pi [cytosol]. (No58), encoded by PTP4A3.
- pmet_HMR_7618 [cytosol] + 1.0767e-06 prot_Q13202 [extracellular] → L-tyrosine [cytosol] + Pi [cytosol]. (No59), encoded by DUSP8.
- pmet_HMR_7618 [cytosol] + 1.0767e-06 prot_Q4G0W2 [extracellular] → L-tyrosine [cytosol] + Pi [cytosol]. (No60), encoded by DUSP28.
- pmet_HMR_7618 [cytosol] + 1.0767e-06 prot_P18031 [extracellular] → L-tyrosine [cytosol] + Pi [cytosol]. (No61), encoded by PTPN1.
- pmet_HMR_7618 [cytosol] + 2.8607e-07 prot_Q9BY43 [extracellular] → L-tyrosine [cytosol] + Pi [cytosol]. (No62), encoded by CHMP4A.
- pmet_HMR_7618 [cytosol] + 1.0767e-06 prot_P56180 [extracellular] → L-tyrosine [cytosol] + Pi [cytosol]. (No63), encoded by TPTE.